Cardiolipin Biosynthesis CL(18:0/16:1(9Z)/20:5(5Z,8Z,11Z,14Z,17Z)/22:5(4Z,7Z,10Z,13Z,16Z)) (SMP0212312)

Organism: Homo sapiens
Category: Metabolite Pathway / Metabolic

Description
Cardiolipin (CL) is an important component of the inner mitochondrial membrane where it constitutes about 20% of the total lipid composition. It is essential for the optimal function of numerous enzymes that are involved in mitochondrial energy metabolism (Wikipedia). Cardiolipin biosynthesis occurs mainly in the mitochondria, but there also exists an alternative synthesis route for CDP-diacylglycerol that takes place in the endoplasmic reticulum. This second route may supplement this pathway. All membrane-localized enzymes are coloured dark green in the image. First, dihydroxyacetone phosphate (or glycerone phosphate) from glycolysis is used by the cytosolic enzyme glycerol-3-phosphate dehydrogenase [NAD(+)] to synthesize sn-glycerol 3-phosphate. Second, the mitochondrial outer membrane enzyme glycerol-3-phosphate acyltransferase esterifies an acyl-group to the sn-1 position of sn-glycerol 3-phosphate to form 1-acyl-sn-glycerol 3-phosphate (lysophosphatidic acid or LPA). Third, the enzyme 1-acyl-sn-glycerol-3-phosphate acyltransferase converts LPA into phosphatidic acid (PA or 1,2-diacyl-sn-glycerol 3-phosphate) by esterifying an acyl-group to the sn-2 position of the glycerol backbone. PA is then transferred to the inner mitochondrial membrane to continue cardiolipin synthesis. Fourth, magnesium-dependent phosphatidate cytidylyltransferase catalyzes the conversion of PA into CDP-diacylglycerol. Fifth, CDP-diacylglycerol--glycerol-3-phosphate 3-phosphatidyltransferase synthesizes phosphatidylglycerophosphate (PGP). Sixth, phosphatidylglycerophosphatase and protein-tyrosine phosphatase dephosphorylates PGP to form phosphatidylglycerol (PG). Last, cardiolipin synthase catalyzes the synthesis of cardiolipin by transferring a phosphatidyl group from a second CDP-diacylglycerol to PG. It requires a divalent metal cation cofactor.

Reactions among these elements
1. Dihydroxyacetone phosphate + NADH => Glycerol 3-phosphate + NAD; catalysed by Glycerol-3-phosphate dehydrogenase [NAD(+)], cytoplasmic (GPD1)
2. LysoPA(18:0/0:0) + Palmitoleyl-CoA => PA(18:0/16:1(9Z)) + Coenzyme A; catalysed by 1-Acyl-sn-glycerol-3-phosphate acyltransferase epsilon (AGPAT5)
3. Cytidine triphosphate + PA(18:0/16:1(9Z)) => Pyrophosphate + CDP-DG(18:0/16:1(9Z)); catalysed by Phosphatidate cytidylyltransferase 2 (CDS2)
4. CDP-DG(18:0/16:1(9Z)) + Glycerol 3-phosphate => PGP(18:0/16:1(9Z)) + Cytidine monophosphate; catalysed by CDP-diacylglycerol--glycerol-3-phosphate 3-phosphatidyltransferase, mitochondrial (PGS1)

Proteins
Glycerol-3-phosphate dehydrogenase [NAD(+)], cytoplasmic (GPD1, P21695); 1-Acyl-sn-glycerol-3-phosphate acyltransferase epsilon (AGPAT5, Q9NUQ2); Phosphatidate cytidylyltransferase 2 (CDS2, O95674); CDP-diacylglycerol--glycerol-3-phosphate 3-phosphatidyltransferase, mitochondrial (PGS1, Q32NB8); Phosphatidylglycerophosphatase and protein-tyrosine phosphatase 1 (PTPMT1, Q8WUK0); Glycerol-3-phosphate acyltransferase

Genes in the diagram
GPAM

Metabolites
CDP-DG(18:0/16:1(9Z)); Coenzyme A; Cytidine monophosphate; Cytidine triphosphate; Dihydroxyacetone phosphate; Glycerol 3-phosphate; Heptadecanoyl-CoA; Hydrogen Ion; LysoPA(18:0/0:0); NAD; NADH; PA(18:0/16:1(9Z)); Palmitoleyl-CoA; PG(16:0/16:0); PGP(18:0/16:1(9Z)); Phosphate; Pyrophosphate; Water

References
PMID 16678169, PMID 21173190, PMID 22409430, PMID 18238778, PMID 16460752, PMID 24549054, PMID 7772607, PMID 14702039, PMID 17974005